Peptide metabolism in Bifidobacterium breve UCC2003 (NCIMB8807)
Subsystem of AGORA 1.03 Bifidobacterium breve UCC2003 (NCIMB8807), a genome-scale metabolic model of Bifidobacterium breve UCC2003 (NCIMB8807). It holds 18 reactions and 2 genes.

1. Hydrolysis of L-alanyl-L-aspartate (ALAASP1c)
   L-alanyl-L-aspartate + H2O ⇌ L-alanine + L-aspartate(1-)  (cytosol)
   Genes: 326426.7.peg.568 or 326426.7.peg.1586

2. Hydrolysis of L-alanyl-L-glutamine (ALAGLN1c)
   L-alanyl-L-glutamine + H2O ⇌ L-alanine + L-glutamine  (cytosol)
   Genes: 326426.7.peg.568 or 326426.7.peg.1586

3. Hydrolysis of L-alanyl-L-glutamate (ALAGLU1c)
   L-alanyl-L-glutamate + H2O ⇌ L-alanine + L-glutamate(1-)  (cytosol)
   Genes: 326426.7.peg.568 or 326426.7.peg.1586

4. Hydrolysis of L-alanylglycine (ALAGLY1c)
   L-alanylglycine + H2O ⇌ L-alanine + Glycine  (cytosol)
   Genes: 326426.7.peg.568 or 326426.7.peg.1586

5. Hydrolysis of L-alanyl-L-histidine (ALAHIS1c)
   L-alanyl-L-histidine + H2O ⇌ L-alanine + L-histidine  (cytosol)
   Genes: 326426.7.peg.568 or 326426.7.peg.1586

6. Hydrolysis of L-alanyl-L-leucine (ALALEU1c)
   L-alanyl-L-leucine + H2O ⇌ L-alanine + L-leucine  (cytosol)
   Genes: 326426.7.peg.568 or 326426.7.peg.1586

7. Hydrolysis of L-alanyl-L-threonine (ALATHR1c)
   L-alanyl-L-threonine + H2O ⇌ L-alanine + L-threonine  (cytosol)
   Genes: 326426.7.peg.568 or 326426.7.peg.1586

8. Hydrolysis of L-methionyl-L-alanine (METALA1c)
   H2O + L-methionyl-L-alanine ⇌ L-alanine + L-methionine  (cytosol)
   Genes: 326426.7.peg.1586 or 326426.7.peg.568

9. Hydrolysis of Glycyl-L-methionine (GLYMET1c)
   Glycyl-L-methionine + H2O ⇌ Glycine + L-methionine  (cytosol)
   Genes: 326426.7.peg.568 or 326426.7.peg.1586

10. Hydrolysis of Glycyl-L-asparagine (GLYASN1c)
   Glycyl-L-asparagine + H2O ⇌ L-asparagine + Glycine  (cytosol)
   Genes: 326426.7.peg.568 or 326426.7.peg.1586

11. Hydrolysis of Glycyl-L-aspartate (GLYASP1c)
   Glycyl-L-aspartate + H2O ⇌ L-aspartate(1-) + Glycine  (cytosol)
   Genes: 326426.7.peg.568 or 326426.7.peg.1586

12. Hydrolysis of Glycyl-L-glutamine (GLYGLN1c)
   Glycyl-L-glutamine + H2O ⇌ L-glutamine + Glycine  (cytosol)
   Genes: 326426.7.peg.568 or 326426.7.peg.1586

13. Hydrolysis of Glycyl-L-glutamate (GLYGLU1c)
   Glycyl-L-glutamate + H2O ⇌ L-glutamate(1-) + Glycine  (cytosol)
   Genes: 326426.7.peg.568 or 326426.7.peg.1586

14. Hydrolysis of Glycylleucine (GLYLEUHYDROc), EC 3.4.11.2
   Glycylleucine + H2O ⇌ Glycine + L-leucine  (cytosol)
   Genes: 326426.7.peg.568 or 326426.7.peg.1586

15. Hydrolysis of Glycylphenylalanine (GLYPHEHYc), EC 3.4.11.2, 3.4.13
   Glycylphenylalanine + H2O ⇌ Glycine + L-phenylalanine  (cytosol)
   Genes: 326426.7.peg.568 or 326426.7.peg.1586

16. Hydrolysis of Prolylglycine (GLYPROPRO1c), EC 3.4.13.18
   Glycylproline + H2O ⇌ Glycine + L-proline  (cytosol)
   Genes: 326426.7.peg.568 or 326426.7.peg.1586

17. Hydrolysis of Glycyl-L-tyrosine (GLYTYR1c)
   Glycyl-L-tyrosine + H2O ⇌ Glycine + L-tyrosine  (cytosol)
   Genes: 326426.7.peg.568 or 326426.7.peg.1586

18. Gly-Cys aminopeptidase (AMPTASEGC)
   Gly-Cys + H2O → L-cysteine + Glycine  (cytosol)
   Genes: 326426.7.peg.568 or 326426.7.peg.1586